Path2Models BMID000000142160: Ascorbate and aldarate metabolism
Organism: Clostridium difficile BI1
5 reactions and 7 genes.
The model assigns no subsystems; reactions are grouped by the KEGG pathway of their KEGG reaction, so a group may be only a fragment of its pathway. Arrows are two-way because the pipeline did not curate directions.

1. L-ribulose-5-phosphate 4-epimerase (MNXR4588_i), EC 5.1.3.4
   D-xylulose 5-phosphate(2-) <-> L-ribulose 5-phosphate(2-)  (intracellular)
   Genes: CDBI1_00240
   KEGG R05850

2. UDP-glucose:NAD+ 6-oxidoreductase (MNXR24865_i), EC 1.1.1.22
   H2O + UDP-D-glucose(2-) + 2 NAD(+) <-> 3 H(+) + 2 NADH(2-) + UDP-alpha-D-glucuronate(3-)  (intracellular)
   Genes: CDBI1_13505
   KEGG R00286

3. R07671 (MNXR60472_i), EC 2.7.1.69
   ascorbate + Protein N(pi)-phospho-L-histidine <-> Protein histidine + L-ascorbate-6-phosphate  (intracellular)
   Genes: CDBI1_12400 or CDBI1_12405 or CDBI1_17950 or CDBI1_17955
   KEGG R07671

4. R03277 (MNXR6097_i), EC 4.1.2.20
   pyruvate + 2-hydroxy-3-oxopropanoate <-> 2-dehydro-3-deoxy-D-glucarate(2-)  (intracellular)
   Genes: CDBI1_09735
   KEGG R03277

5. 5-Dehydro-4-deoxy-D-glucarate tartronate-semialdehyde-lyase (MNXR2674_i), EC 4.1.2.20
   pyruvate + 2-hydroxy-3-oxopropanoate <-> 5-dehydro-4-deoxy-D-glucarate(2-)  (intracellular)
   Genes: CDBI1_09735
   KEGG R02754